SRR9205691.asm1 (Gibbons-Lab/2021_microbiome_course_data): Central Metabolism
Organism: an organism or community that the file does not name
8 reactions and 12 genes.
The model file names no subsystems; reactions are grouped by the subsystem or pathway that their identifiers have in BiGG, VMH, KEGG or MetaCyc, so a group may be only a fragment of its pathway.

- 3-Hydroxypropanal + H+ + NADH ⇌ 1,3-Propanediol + NAD+ in the cytosol. 1,3-propanediol dehydrogenase (EC 1.1.1.202), encoded by k141_38_27. Rhea 23188, 23189; KEGG R03119; MetaNetX MNXR94691.
- FAD + Glycerol 3-phosphate ⇌ Dihydroxyacetone phosphate + FADH2 in the cytosol. Glycerol-3-phosphate dehydrogenase (FAD) (EC 1.1.5.3, 1.1.99.5), encoded by k141_28_70. Rhea 31283, 31284; KEGG R00848; MetaNetX MNXR99875.
- Butanoyl-CoA ⇌ Isobutyryl-CoA in the cytosol. Isobutyryl-CoA mutase (EC 5.4.99.13), encoded by k141_28_172. Rhea 13141, 13142; KEGG R01181; MetaNetX MNXR100777.
- Myo-Inositol + NAD+ → 2-Inosose + H+ + NADH in the cytosol. Inositol 2-dehydrogenase (EC 1.1.1.18), encoded by k141_1_46 or k141_45_230 or k141_45_232. Rhea 16949, 16950; KEGG R01183; MetaNetX MNXR100842.
- Acetoacetate + Succinyl-CoA ⇌ Acetoacetyl-CoA + Succinate in the cytosol. 3-oxoacid CoA-transferase (Succinyl-CoA: acetoacetate) (EC 2.8.3.5), encoded by k141_47_4 or k141_50_154. Rhea 25480, 25481; KEGG R00410; MetaNetX MNXR102148.
- 2 H+ [periplasm] + Menaquinone 8 [cytosol] + Succinate [cytosol] → Fumarate [cytosol] + 2 H+ [cytosol] + Menaquinol 8 [cytosol]. Fumarate reductase / succinate dehydrogenase (irreversible) (periplasmic, membrane potential dissipating), encoded by k141_1_71 and k141_1_72 and k141_1_73. MetaNetX MNXR99638.
- ATP + Phosphate + Pyruvate → AMP + H+ + Phosphoenolpyruvate + Diphosphate in the cytosol. Pyruvate,phosphate dikinase. (EC 2.7.9.1), encoded by k141_11_2. Rhea 10756, 10757; KEGG R00206; MetaNetX MNXR103107.
- Vinylacetyl-CoA ⇌ Crotonoyl-CoA in the cytosol. Vinylacetyl-CoA Delta-isomerase (EC 5.3.3.3), no gene assigned. Rhea 10572, 10573; KEGG R03031; MetaNetX MNXR105181.